Folate Biosynthesis (SMP0428466)

Organism: Prevotella bryantii C21a
Category: Metabolite Pathway / Metabolic
Propagated by homology from SMP0000925

Summary
The biosynthesis of folic acid begins as a product of purine nucleotides de novo biosynthesis pathway. Purine nucleotides are involved in a reaction with water through a GTP cyclohydrolase 1 protein complex, resulting in a hydrogen ion, formic acid and 7,8-dihydroneopterin 3-triphosphate. The latter compound is dephosphorylated through a dihydroneopterin triphosphate pyrophosphohydrolase resulting in the release of a pyrophosphate, hydrogen ion and 7,8-dihydroneopterin 3-phosphate. The latter product reacts with water spontaneously resulting in the release of a phosphate and a 7,8 -dihydroneopterin. 7,8 -dihydroneopterin reacts with a dihydroneopterin aldolase, releasing a glycoaldehyde and 6-hydroxymethyl-7,9-dihydropterin. Continuing, 6-hydroxymethyl-7,9-dihydropterin is phosphorylated with a ATP-driven 6-hydroxymethyl-7,8-dihydropterin pyrophosphokinase resulting in a (2-amino-4-hydroxy-7,8-dihydropteridin-6-yl)methyl diphosphate. Chorismate is metabolized by reacting with L-glutamine through a 4-amino-4-deoxychorismate synthase resulting in L-glutamic acid and 4-amino-4-deoxychorismate. The latter product is then catalyzed via an aminodeoxychorismate lyase resulting in pyruvic acid, hydrogen ion and p-aminobenzoic acid. (2-amino-4-hydroxy-7,8-dihydropteridin-6-yl)methyl diphosphate and p-aminobenzoic acid react with the help of a dihydropteroate synthase resulting in pyrophosphate and 7,8-dihydropteroic acid. This compound then reacts with L-glutamic acid through an ATP driven bifunctional folylpolyglutamate synthease / dihydrofolate synthease resulting in a 7,8-dihydrofolate monoglutamate. 7,8-dihydrofolate monoglutamate is then reduced via a NADPH mediated dihydrofolate reductase resulting in a tetrahydrofate which will continue and become a metabolite of the folate pathway